S-adenosyl-L-methionine salvage I in an organism or community that the file does not name
Subsystem of gapseq_com (YunliEricHsieh/IMIC), a genome-scale metabolic model of an organism or community that the file does not name. It holds 5 reactions and 6 genes.
The model file names no subsystems; reactions are grouped by the subsystem or pathway that their identifiers have in BiGG, VMH, KEGG or MetaCyc, so a group may be only a fragment of its pathway.

1. ATP:L-methionine S-adenosyltransferase (MNXR188373_c8)
   ATP-c0 + L-Methionine-c0 + H2O-c0 -> H+-c0 + PPi-c0 + S-Adenosyl-L-methionine-c0 + Phosphate-c0  (c 8)
   Genes: HLX50_09775 or HLX50_11705 or HLX50_18945

2. 5-Methyltetrahydropteroyltri-L-glutamate:L-homocysteine S-methyltransferase (MNXR145603_c8)
   Homocysteine-c0 + 5-Methyltetrahydropteroyltri-L-glutamate-c0 -> Tetrahydropteroyltri-L-glutamate-c0 + L-Methionine-c0  (c 8)
   Genes: HLX50_09225

3. 5-methyltetrahydropteroyltri-L-glutamate:L-selenohomocysteine Se-methyltransferase (MNXR112794_c8_r)
   Tetrahydropteroyltri-L-glutamate-c0 + Selenomethionine-c0 -> Selenohomocysteine-c0 + 5-Methyltetrahydropteroyltri-L-glutamate-c0  (c 8)

4. 5-methyltetrahydropteroyltri-L-glutamate:L-selenohomocysteine Se-methyltransferase (MNXR112794_c8)
   Selenohomocysteine-c0 + 5-Methyltetrahydropteroyltri-L-glutamate-c0 -> Tetrahydropteroyltri-L-glutamate-c0 + Selenomethionine-c0  (c 8)
   Genes: HLX50_22555

5. ATP:L-selenomethione S-adenosyltransferase (MNXR188840_c8)
   Selenomethionine-c0 + ATP-c0 + H2O-c0 -> H+-c0 + PPi-c0 + Se-Adenosylselenomethionine-c0 + Phosphate-c0  (c 8)
   Genes: HLX50_08340

Genes: HLX50_09775, HLX50_11705, HLX50_18945, HLX50_09225, HLX50_08340, HLX50_22555